Pseudomonas_putida_KT2440_SEED_model (Fxe/biomodels): genome-scale metabolic model of Pseudomonas putida KT2440
File GCF_000007565.2.mdl.xml in the GitHub repository Fxe/biomodels.

The model has 1762 reactions, 1906 metabolites and 1622 genes. Metabolites by compartment: cytosol_0 1656, extracellular_0 250.
The model file names no subsystems; reactions are grouped by the subsystem or pathway that their identifiers have in BiGG, VMH, KEGG or MetaCyc, so a group may be only a fragment of its pathway.

Subsystems (reactions, genes):
- Reactions with no subsystem: 424, 512
- Transport: 156, 246
- Exchange and demand reactions: 128, 0
- Purine metabolism: 69, 87
- Pyrimidine metabolism: 46, 74
- Arginine and proline metabolism: 39, 94
- Porphyrin and chlorophyll metabolism: 35, 42
- Glycine, serine and threonine metabolism: 30, 101
- Valine, leucine and isoleucine degradation: 24, 39
- Cysteine and methionine metabolism: 23, 50
- Phenylalanine, tyrosine and tryptophan biosynthesis: 23, 41
- Glycolysis / Gluconeogenesis: 22, 76
- Glyoxylate and dicarboxylate metabolism: 21, 54
- Fatty acid biosynthesis: 21, 26
- Histidine metabolism: 20, 50
- Fatty acid elongation: 18, 17
- Pentose phosphate pathway: 18, 35
- Alanine, aspartate and glutamate metabolism: 17, 39
- Nicotinate and nicotinamide metabolism: 17, 25
- Lysine degradation: 16, 25
- Benzoate degradation: 15, 23
- Phenylalanine metabolism: 15, 29
- Propanoate metabolism: 15, 23
- Folate biosynthesis: 14, 17
- Pyruvate metabolism: 14, 28
- Pantothenate and CoA biosynthesis: 14, 25
- Terpenoid backbone biosynthesis: 14, 14
- Amino sugar and nucleotide sugar metabolism: 13, 17
- Valine, leucine and isoleucine biosynthesis: 13, 18
- Fatty Acid Degradation: 13, 41
- Glutathione metabolism: 12, 26
- Glycerophospholipid metabolism: 12, 18
- Vitamin B6 metabolism: 12, 17
- Citrate cycle (TCA cycle): 11, 19
- Lipopolysaccharide biosynthesis: 11, 23
- Ubiquinone and other terpenoid-quinone biosynthesis: 11, 20
- Naphthalene degradation: 11, 24
- beta-Alanine metabolism: 10, 42
- Riboflavin metabolism: 10, 16
- Biosynthesis of unsaturated fatty acids: 10, 1
- One carbon pool by folate: 10, 15
- Fructose and mannose metabolism: 9, 16
- Pentose and glucuronate interconversions: 9, 20
- Tyrosine metabolism: 9, 28
- Lysine biosynthesis: 9, 16
- Tryptophan metabolism: 8, 16
- Inositol phosphate metabolism: 8, 12
- Peptidoglycan biosynthesis: 7, 9
- Primary bile acid biosynthesis: 7, 9
- Steroid biosynthesis: 7, 10
- Retinol metabolism: 7, 21
- Streptomycin biosynthesis: 6, 13
- Ether lipid metabolism: 6, 5
- Methane metabolism: 6, 7
- Thiamine metabolism: 6, 6
- Starch and sucrose metabolism: 6, 6
- Ascorbate and aldarate metabolism: 6, 10
- Anthocyanin biosynthesis: 6, 1
- Biotin metabolism: 6, 10
- Phenylpropanoid biosynthesis: 5, 3
- Toluene degradation: 5, 9
- Sulfur metabolism: 5, 10
- Aminobenzoate degradation: 5, 9
- Butanoate metabolism: 5, 19
- Chloroalkane and chloroalkene degradation: 5, 21
- Limonene and pinene degradation: 4, 6
- Chlorocyclohexane and chlorobenzene degradation: 4, 6
- Drug metabolism - other enzymes: 4, 7
- Phosphonate and phosphinate metabolism: 4, 6
- Polycyclic aromatic hydrocarbon degradation: 4, 6
- Atrazine degradation: 4, 7
- Geraniol degradation: 4, 7
- Carbon fixation in photosynthetic organisms: 4, 5
- D-Glutamine and D-glutamate metabolism: 4, 10
- Taurine and hypotaurine metabolism: 4, 8
- Glycerolipid metabolism: 4, 34
- Caprolactam degradation: 3, 5
- alpha-Linolenic acid metabolism: 3, 3
- Fluorobenzoate degradation: 3, 5
- Tropane, piperidine and pyridine alkaloid biosynthesis: 3, 4
- Isoquinoline alkaloid biosynthesis: 3, 2
- Nitrogen metabolism: 3, 6
- Xylene degradation: 3, 2
- Galactose metabolism: 3, 8
- Biosynthesis of 12-, 14- and 16-membered macrolides: 3, 1
- Drug metabolism - cytochrome P450: 3, 17
- Synthesis and degradation of ketone bodies: 3, 7
- Zeatin biosynthesis: 3, 3
- Flavone and flavonol biosynthesis: 2, 3
- tetrahydropteridine recycling: 2, 1
- glycerol-3-phosphate to cytochrome bo oxidase electron transfer: 2, 2
- Lipid A-core biosynthesis (E. coli K-12): 2, 2
- L-idonate degradation: 2, 2
- Carbon fixation pathways in prokaryotes: 2, 6
- Cyanoamino acid metabolism: 2, 7
- catechol degradation to beta-ketoadipate: 2, 2
- Arachidonic acid metabolism: 2, 3
- D-Arginine and D-ornithine metabolism: 2, 2
- Selenocompound metabolism: 2, 5
- Dioxin degradation: 2, 2
- L-lysine biosynthesis V: 2, 5
- adenosylcobalamin biosynthesis II (aerobic): 2, 2
- aerobic respiration I (cytochrome c): 2, 8
- Carotenoid biosynthesis: 2, 1
- long-chain fatty acid activation: 2, 12
- Biosynthesis of siderophore group nonribosomal peptides: 1, 3
- thiocyanate degradation II: 1, 1
- superpathway of purines degradation in plants: 1, 2
- homospermidine biosynthesis: 1, 3
- superpathway of (Kdo)2-lipid A biosynthesis: 1, 3
- Ethylbenzene degradation: 1, 1
- (aminomethyl)phosphonate degradation: 1, 2
- kievitone detoxification: 1, 1
- anaerobic aromatic compound degradation (Thauera aromatica): 1, 1
- iron reduction and absorption: 1, 1
- pyruvate fermentation to opines: 1, 2
- N-methyl-Δ1-pyrrolinium cation biosynthesis: 1, 1
- Monoterpenoid biosynthesis: 1, 1
- fructan biosynthesis: 1, 2
- Steroid hormone biosynthesis: 1, 2
- glycerol degradation I: 1, 1
- citrate lyase activation: 1, 3
- Butirosin and neomycin biosynthesis: 1, 3
- superpathway of phospholipid biosynthesis I (bacteria): 1, 5
- Clavulanic acid biosynthesis: 1, 2
- acetyl-CoA fermentation to butanoate II: 1, 3
- (S)-reticuline biosynthesis I: 1, 1
- rutin degradation: 1, 2
- Lipoic acid metabolism: 1, 1
- succinoglycan biosynthesis: 1, 1
- Indole alkaloid biosynthesis: 1, 2
- DDT degradation: 1, 1
- superoxide radicals degradation: 1, 2
- superpathway of chorismate metabolism: 1, 3
- choline-O-sulfate degradation: 1, 2
- TCA cycle VII (acetate-producers): 1, 6
- Biosynthesis of vancomycin group antibiotics: 1, 1
- rubber biosynthesis: 1, 1
- sophoraflavanone G biosynthesis: 1, 1
- D-galacturonate degradation II: 1, 2
- formaldehyde oxidation II (glutathione-dependent): 1, 2
- heterolactic fermentation: 1, 1
- superpathway of phospholipid biosynthesis II (plants): 1, 2
- ATP biosynthesis: 1, 6
- Stilbenoid, diarylheptanoid and gingerol biosynthesis: 1, 1
- D-Alanine metabolism: 1, 4
- Penicillin and cephalosporin biosynthesis: 1, 2
- L-carnitine degradation II: 1, 1
- superpathway of methylglyoxal degradation: 1, 3
- polymyxin resistance: 1, 1
- acetoin degradation: 1, 3
- ophiobolin F biosynthesis: 1, 1
- enterobacterial common antigen biosynthesis: 1, 1
- Metabolism of xenobiotics by cytochrome P450: 1, 17
- Glycosphingolipid biosynthesis - ganglio series: 1, 1
- L-methionine salvage from L-homocysteine: 1, 2
- L-valine degradation I: 1, 1
- Sesquiterpenoid and triterpenoid biosynthesis: 1, 2
- superpathway of cytosolic glycolysis (plants), pyruvate dehydrogenase and TCA cycle: 1, 3
- Styrene degradation: 1, 4
- arsenic detoxification (mammals): 1, 2
- superpathway of histidine, purine, and pyrimidine biosynthesis: 1, 2
- Polyketide sugar unit biosynthesis: 1, 5
- L-cysteine degradation III: 1, 2
- superpathway of purine nucleotides de novo biosynthesis II: 1, 1
- pentose phosphate pathway (oxidative branch) I: 1, 3
- beta-alanine biosynthesis II: 1, 1
- 2'-deoxymugineic acid phytosiderophore biosynthesis: 1, 2

Biomass reaction GramNegativeBiomass auto biomass: 0.00309647 Sulfate + RNA transcription + 40.1102 ATP + 0.211073 L-Threonine + 0.010648 Stearoylcardiolipin (B. subtilis) + Protein biosynthesis + 0.00309647 Spermidine + 0.010648 Diisoheptadecanoylphosphatidylglycerol + 0.00309647 Mg + 0.010648 Diisoheptadecanoylphosphatidylethanolamine + 0.0761465 L-Cysteine + 0.00309647 Fe2+ + 0.179456 L-Serine + 0.00309647 Ubiquinone-8 + 0.00309647 NAD + 0.010648 Dianteisoheptadecanoylphosphatidylethanolamine + 0.427934 L-Alanine + 0.0841036 CTP + 0.352233 L-Valine + 0.127801 L-Methionine + 0.0250106 Peptidoglycan polymer (n subunits) + 0.0123345 dATP + 0.00309647 5-Methyltetrahydrofolate + 0.0197031 dGTP + 0.0792636 L-Histidine + 0.00309647 CoA + 35.5403 H2O + 0.00309647 Pyridoxal phosphate + 0.285438 L-Lysine + 0.00309647 ACP + 0.0197031 dCTP + 0.010648 Isoheptadecanoylcardiolipin (B. subtilis) + 0.00309647 2-Demethylmenaquinone 8 + 0.00309647 Mn2+ + 0.120677 L-Tyrosine + 0.00309647 Calomide + 0.00309647 Zn2+ + 0.00309647 fe3 + 0.00309647 Cu2+ + 0.00309647 10-Formyltetrahydrofolate + 0.00309647 Menaquinone 8 + 0.135407 GTP + 0.00309647 NADP + 0.219088 L-Glutamine + 0.375389 L-Leucine + 0.200831 L-Aspartate + 0.00309647 Siroheme + 0.0908319 UTP + 0.00309647 Riboflavin + 0.00309647 Putrescine + 0.0250106 Bactoprenyl diphosphate + 0.0472019 L-Tryptophan + 0.241799 L-Isoleucine + 0.00309647 K+ + 0.246697 L-Arginine + 0.00309647 GSH + 0.200831 L-Asparagine + 0.219088 L-Glutamate + 0.154519 L-Phenylalanine + 0.010648 Phosphatidylglycerol dioctadecanoyl + 0.00309647 TPP + 0.184355 L-Proline + DNA replication + 0.00309647 FAD + 0.50987 Glycine + 0.00309647 Tetrahydrofolate + 0.00309647 S-Adenosyl-L-methionine + 0.010648 Anteisoheptadecanoylcardiolipin (B. subtilis) + 0.00309647 Co2+ + 0.00309647 Ca2+ + 0.0123345 TTP + 0.010648 phosphatidylethanolamine dioctadecanoyl + 0.010648 Dianteisoheptadecanoylphosphatidylglycerol + 0.00309647 Cl- + 0.00309647 Heme + 0.0250106 core oligosaccharide lipid A => 0.00309647 Cobinamide + 40 H+ + Biomass + 0.00309647 apo-ACP + 0.00309647 Dimethylbenzimidazole + 40 ADP + 39.9969 Phosphate + 0.484593 PPi + 0.0250106 Peptidoglycan polymer (n-1 subunits)